Pathway: Fatty acid degradation - Shewanella baltica OS223
KEGG pathway sbp00071
Organism: Shewanella baltica OS223 (Prokaryotes > Bacteria > other Gammaproteobacteria > Shewanella)
Genes are placed on KEGG's reference pathway by orthology. The organism may not use every step.
Class: Metabolism > Lipid metabolism

beta-Oxidation (module M00087, complete in this genome):
1) Palmitoyl-CoA => trans-Hexadec-2-enoyl-CoA. Palmitoyl-CoA + FAD <=> trans-Hexadec-2-enoyl-CoA + FADH2 (R01279, EC 1.3.99.-). Catalysed by acyl-CoA dehydrogenase: Sbal223_2319, Sbal223_2257.
2) trans-Hexadec-2-enoyl-CoA <=> (S)-3-Hydroxyhexadecanoyl-CoA. (S)-3-Hydroxyhexadecanoyl-CoA <=> trans-Hexadec-2-enoyl-CoA + H2O (R04738, EC 4.2.1.17). Catalysed by 3-hydroxyacyl-CoA dehydrogenase / enoyl-CoA hydratase / 3-hydroxybutyryl-CoA epimerase: Sbal223_1598; 3-hydroxyacyl-CoA dehydrogenase / enoyl-CoA hydratase / 3-hydroxybutyryl-CoA epimerase / enoyl-CoA isomerase: Sbal223_0020.
3) (S)-3-Hydroxyhexadecanoyl-CoA <=> 3-Oxopalmitoyl-CoA. (S)-3-Hydroxyhexadecanoyl-CoA + NAD+ <=> 3-Oxopalmitoyl-CoA + NADH + H+ (R04737, EC 1.1.1.35). Catalysed by 3-hydroxyacyl-CoA dehydrogenase / enoyl-CoA hydratase / 3-hydroxybutyryl-CoA epimerase: Sbal223_1598; 3-hydroxyacyl-CoA dehydrogenase / enoyl-CoA hydratase / 3-hydroxybutyryl-CoA epimerase / enoyl-CoA isomerase: Sbal223_0020.
4) 3-Oxopalmitoyl-CoA <=> Tetradecanoyl-CoA + Acetyl-CoA. Tetradecanoyl-CoA + Acetyl-CoA <=> CoA + 3-Oxopalmitoyl-CoA (R03991, EC 2.3.1.16). Catalysed by acetyl-CoA acyltransferase: Sbal223_1597, Sbal223_0019.
5) Tetradecanoyl-CoA => trans-Tetradec-2-enoyl-CoA. Tetradecanoyl-CoA + FAD <=> trans-Tetradec-2-enoyl-CoA + FADH2 (R03990, EC 1.3.99.-). Catalysed by acyl-CoA dehydrogenase: Sbal223_2319, Sbal223_2257.
6) trans-Tetradec-2-enoyl-CoA <=> (S)-3-Hydroxytetradecanoyl-CoA. (S)-3-Hydroxytetradecanoyl-CoA <=> trans-Tetradec-2-enoyl-CoA + H2O (R04740, EC 4.2.1.17). Catalysed by 3-hydroxyacyl-CoA dehydrogenase / enoyl-CoA hydratase / 3-hydroxybutyryl-CoA epimerase: Sbal223_1598; 3-hydroxyacyl-CoA dehydrogenase / enoyl-CoA hydratase / 3-hydroxybutyryl-CoA epimerase / enoyl-CoA isomerase: Sbal223_0020.
7) (S)-3-Hydroxytetradecanoyl-CoA <=> 3-Oxotetradecanoyl-CoA. (S)-3-Hydroxytetradecanoyl-CoA + NAD+ <=> 3-Oxotetradecanoyl-CoA + NADH (R04739, EC 1.1.1.35). Catalysed by 3-hydroxyacyl-CoA dehydrogenase / enoyl-CoA hydratase / 3-hydroxybutyryl-CoA epimerase: Sbal223_1598; 3-hydroxyacyl-CoA dehydrogenase / enoyl-CoA hydratase / 3-hydroxybutyryl-CoA epimerase / enoyl-CoA isomerase: Sbal223_0020.
8) 3-Oxotetradecanoyl-CoA <=> Lauroyl-CoA + Acetyl-CoA. Lauroyl-CoA + Acetyl-CoA <=> CoA + 3-Oxotetradecanoyl-CoA (R03858, EC 2.3.1.16). Catalysed by acetyl-CoA acyltransferase: Sbal223_1597, Sbal223_0019.
9) Lauroyl-CoA => 2-trans-Dodecenoyl-CoA. Lauroyl-CoA + FAD <=> 2-trans-Dodecenoyl-CoA + FADH2 (R03857, EC 1.3.99.-). Catalysed by acyl-CoA dehydrogenase: Sbal223_2319, Sbal223_2257.
10) 2-trans-Dodecenoyl-CoA <=> (S)-3-Hydroxydodecanoyl-CoA. (S)-3-Hydroxydodecanoyl-CoA <=> 2-trans-Dodecenoyl-CoA + H2O (R04170, EC 4.2.1.17). Catalysed by 3-hydroxyacyl-CoA dehydrogenase / enoyl-CoA hydratase / 3-hydroxybutyryl-CoA epimerase: Sbal223_1598; 3-hydroxyacyl-CoA dehydrogenase / enoyl-CoA hydratase / 3-hydroxybutyryl-CoA epimerase / enoyl-CoA isomerase: Sbal223_0020.
11) (S)-3-Hydroxydodecanoyl-CoA <=> 3-Oxododecanoyl-CoA. (S)-3-Hydroxydodecanoyl-CoA + NAD+ <=> 3-Oxododecanoyl-CoA + NADH + H+ (R04741, EC 1.1.1.35). Catalysed by 3-hydroxyacyl-CoA dehydrogenase / enoyl-CoA hydratase / 3-hydroxybutyryl-CoA epimerase: Sbal223_1598; 3-hydroxyacyl-CoA dehydrogenase / enoyl-CoA hydratase / 3-hydroxybutyryl-CoA epimerase / enoyl-CoA isomerase: Sbal223_0020.
12) 3-Oxododecanoyl-CoA <=> Decanoyl-CoA + Acetyl-CoA. Decanoyl-CoA + Acetyl-CoA <=> CoA + 3-Oxododecanoyl-CoA (R04742, EC 2.3.1.16). Catalysed by acetyl-CoA acyltransferase: Sbal223_1597, Sbal223_0019.
13) Decanoyl-CoA => trans-Dec-2-enoyl-CoA. Decanoyl-CoA + FAD <=> trans-Dec-2-enoyl-CoA + FADH2 (R04754, EC 1.3.99.-). Catalysed by acyl-CoA dehydrogenase: Sbal223_2319, Sbal223_2257.
14) trans-Dec-2-enoyl-CoA <=> (S)-Hydroxydecanoyl-CoA. (S)-Hydroxydecanoyl-CoA <=> trans-Dec-2-enoyl-CoA + H2O (R04744, EC 4.2.1.17). Catalysed by 3-hydroxyacyl-CoA dehydrogenase / enoyl-CoA hydratase / 3-hydroxybutyryl-CoA epimerase: Sbal223_1598; 3-hydroxyacyl-CoA dehydrogenase / enoyl-CoA hydratase / 3-hydroxybutyryl-CoA epimerase / enoyl-CoA isomerase: Sbal223_0020.
15) (S)-Hydroxydecanoyl-CoA <=> 3-Oxodecanoyl-CoA. Reaction R04743. No gene is listed for this step.
16) 3-Oxodecanoyl-CoA <=> Octanoyl-CoA + Acetyl-CoA. Octanoyl-CoA + Acetyl-CoA <=> CoA + 3-Oxodecanoyl-CoA (R03778, EC 2.3.1.16). Catalysed by acetyl-CoA acyltransferase: Sbal223_1597, Sbal223_0019.
17) Octanoyl-CoA => trans-Oct-2-enoyl-CoA. Octanoyl-CoA + FAD <=> trans-Oct-2-enoyl-CoA + FADH2 (R03777, EC 1.3.99.-). Catalysed by acyl-CoA dehydrogenase: Sbal223_2319, Sbal223_2257.
18) trans-Oct-2-enoyl-CoA <=> (S)-3-Hydroxyoctanoyl-CoA. (S)-3-Hydroxyoctanoyl-CoA <=> trans-Oct-2-enoyl-CoA + H2O (R04746, EC 4.2.1.17). Catalysed by 3-hydroxyacyl-CoA dehydrogenase / enoyl-CoA hydratase / 3-hydroxybutyryl-CoA epimerase: Sbal223_1598; 3-hydroxyacyl-CoA dehydrogenase / enoyl-CoA hydratase / 3-hydroxybutyryl-CoA epimerase / enoyl-CoA isomerase: Sbal223_0020.
19) (S)-3-Hydroxyoctanoyl-CoA <=> 3-Oxooctanoyl-CoA. (S)-3-Hydroxyoctanoyl-CoA + NAD+ <=> 3-Oxooctanoyl-CoA + NADH + H+ (R04745, EC 1.1.1.35). Catalysed by 3-hydroxyacyl-CoA dehydrogenase / enoyl-CoA hydratase / 3-hydroxybutyryl-CoA epimerase: Sbal223_1598; 3-hydroxyacyl-CoA dehydrogenase / enoyl-CoA hydratase / 3-hydroxybutyryl-CoA epimerase / enoyl-CoA isomerase: Sbal223_0020.
20) 3-Oxooctanoyl-CoA <=> Hexanoyl-CoA + Acetyl-CoA. Hexanoyl-CoA + Acetyl-CoA <=> CoA + 3-Oxooctanoyl-CoA (R04747, EC 2.3.1.16). Catalysed by acetyl-CoA acyltransferase: Sbal223_1597, Sbal223_0019.
21) Hexanoyl-CoA => trans-Hex-2-enoyl-CoA. Hexanoyl-CoA + FAD <=> trans-Hex-2-enoyl-CoA + FADH2 (R04751, EC 1.3.99.-). Catalysed by acyl-CoA dehydrogenase: Sbal223_2319, Sbal223_2257.
22) trans-Hex-2-enoyl-CoA <=> (S)-Hydroxyhexanoyl-CoA. (S)-Hydroxyhexanoyl-CoA <=> trans-Hex-2-enoyl-CoA + H2O (R04749, EC 4.2.1.17). Catalysed by 3-hydroxyacyl-CoA dehydrogenase / enoyl-CoA hydratase / 3-hydroxybutyryl-CoA epimerase: Sbal223_1598; 3-hydroxyacyl-CoA dehydrogenase / enoyl-CoA hydratase / 3-hydroxybutyryl-CoA epimerase / enoyl-CoA isomerase: Sbal223_0020.
23) (S)-Hydroxyhexanoyl-CoA <=> 3-Oxohexanoyl-CoA. (S)-Hydroxyhexanoyl-CoA + NAD+ <=> 3-Oxohexanoyl-CoA + NADH + H+ (R04748, EC 1.1.1.35). Catalysed by 3-hydroxyacyl-CoA dehydrogenase / enoyl-CoA hydratase / 3-hydroxybutyryl-CoA epimerase: Sbal223_1598; 3-hydroxyacyl-CoA dehydrogenase / enoyl-CoA hydratase / 3-hydroxybutyryl-CoA epimerase / enoyl-CoA isomerase: Sbal223_0020.
24) 3-Oxohexanoyl-CoA <=> Butanoyl-CoA + Acetyl-CoA. Acetyl-CoA + Butanoyl-CoA <=> CoA + 3-Oxohexanoyl-CoA (R01177, EC 2.3.1.16, 2.3.1.9). Catalysed by acetyl-CoA C-acetyltransferase: Sbal223_2856; acetyl-CoA acyltransferase: Sbal223_1597, Sbal223_0019.
25) Butanoyl-CoA => Crotonoyl-CoA. Butanoyl-CoA + FAD <=> FADH2 + Crotonoyl-CoA (R01175, EC 1.3.99.-). Catalysed by acyl-CoA dehydrogenase: Sbal223_2319, Sbal223_2257.
26) Crotonoyl-CoA <=> (S)-3-Hydroxybutanoyl-CoA. (S)-3-Hydroxybutanoyl-CoA <=> Crotonoyl-CoA + H2O (R03026, EC 4.2.1.17). Catalysed by 3-hydroxyacyl-CoA dehydrogenase / enoyl-CoA hydratase / 3-hydroxybutyryl-CoA epimerase: Sbal223_1598; 3-hydroxyacyl-CoA dehydrogenase / enoyl-CoA hydratase / 3-hydroxybutyryl-CoA epimerase / enoyl-CoA isomerase: Sbal223_0020.
27) (S)-3-Hydroxybutanoyl-CoA <=> Acetoacetyl-CoA. (S)-3-Hydroxybutanoyl-CoA + NAD+ <=> Acetoacetyl-CoA + NADH + H+ (R01975, EC 1.1.1.35). Catalysed by 3-hydroxyacyl-CoA dehydrogenase / enoyl-CoA hydratase / 3-hydroxybutyryl-CoA epimerase: Sbal223_1598; 3-hydroxyacyl-CoA dehydrogenase / enoyl-CoA hydratase / 3-hydroxybutyryl-CoA epimerase / enoyl-CoA isomerase: Sbal223_0020.
28) Acetoacetyl-CoA <=> Acetyl-CoA. 2 Acetyl-CoA <=> CoA + Acetoacetyl-CoA (R00238, EC 2.3.1.16, 2.3.1.9). Catalysed by acetyl-CoA C-acetyltransferase: Sbal223_2856; acetyl-CoA acyltransferase: Sbal223_1597, Sbal223_0019.

Further reactions:
  Hexadecanoic acid <=> Palmitoyl-CoA. ATP + Hexadecanoic acid + CoA <=> AMP + Palmitoyl-CoA + Diphosphate (R01280, EC 6.2.1.3). Catalysed by long-chain-fatty-acid---CoA ligase: Sbal223_2428, Sbal223_3334, Sbal223_0077, Sbal223_0359.
  (S)-3-Hydroxybutanoyl-CoA <=> (R)-3-Hydroxybutanoyl-CoA (R03276, EC 5.1.2.3). Catalysed by 3-hydroxyacyl-CoA dehydrogenase / enoyl-CoA hydratase / 3-hydroxybutyryl-CoA epimerase: Sbal223_1598; 3-hydroxyacyl-CoA dehydrogenase / enoyl-CoA hydratase / 3-hydroxybutyryl-CoA epimerase / enoyl-CoA isomerase: Sbal223_0020.
  cis,cis-3,6-Dodecadienoyl-CoA <=> trans,cis-Lauro-2,6-dienoyl-CoA (R04756, EC 5.3.3.8). Catalysed by 3-hydroxyacyl-CoA dehydrogenase / enoyl-CoA hydratase / 3-hydroxybutyryl-CoA epimerase / enoyl-CoA isomerase: Sbal223_0020.
  Primary alcohol <=> Aldehyde. Primary alcohol + NAD+ <=> Aldehyde + NADH + H+ (R00623, EC 1.1.1.1). Catalysed by S-(hydroxymethyl)glutathione dehydrogenase / alcohol dehydrogenase: Sbal223_1940; acetaldehyde dehydrogenase / alcohol dehydrogenase: Sbal223_2371; alcohol dehydrogenase: Sbal223_3038.

Modules complete in this genome:
  beta-Oxidation, acyl-CoA synthesis (M00086)
  beta-Oxidation (M00087)
